Achromobacter xylosoxidans GCA_032703345.1 (cristalzucsd/Achromobacter_xylosoxidans): Methionine Metabolism
Organism: Achromobacter xylosoxidans
18 reactions and 20 genes.
The model file names no subsystems; reactions are grouped by the subsystem or pathway that their identifiers have in BiGG, VMH, KEGG or MetaCyc, so a group may be only a fragment of its pathway.

1. Homoserine O-succinyltransferase, EC 2.3.1.46
   L-Homoserine + Succinyl-CoA → O-Succinyl-L-homoserine + CoA  (cytoplasm)

2. O-succinylhomoserine lyase (L-cysteine), EC 2.5.1.48
   L-Cysteine + O-Succinyl-L-homoserine → H+ + L-Cystathionine + Succinate  (cytoplasm)
   Genes: G_WOB71743__46__1 [WOB71743.1]

3. Cystathionine b-lyase, EC 4.4.1.8
   L-Cystathionine + H2O → Ammonium + Pyruvate + L-Homocysteine  (cytoplasm)
   Genes: G_WOB74039__46__1 [WOB74039.1] or G_WOB76869__46__1 [WOB76869.1] or G_WOB73864__46__1 [WOB73864.1]

4. Methionine synthase, EC 2.1.1.13
   5-Methyltetrahydrofolate + L-Homocysteine → H+ + L-Methionine + 5,6,7,8-Tetrahydrofolate  (cytoplasm)
   Genes: G_WOB74457__46__1 [WOB74457.1] or G_WOB71242__46__1 [WOB71242.1] or G_WOB75649__46__1 [WOB75649.1] or G_WOB72804__46__1 [WOB72804.1]

5. Methionine adenosyltransferase, EC 2.5.1.6
   L-Methionine + ATP + H2O → Phosphate + S-Adenosyl-L-methionine + Diphosphate  (cytoplasm)
   Genes: G_WOB73682__46__1 [WOB73682.1]

6. Homocysteine S-methyltransferase, EC 2.1.1.10
   S-Adenosyl-L-methionine + L-Homocysteine → H+ + L-Methionine + S-Adenosyl-L-homocysteine  (cytoplasm)
   Genes: G_WOB76255__46__1 [WOB76255.1]

7. S-adenosylhomocysteine nucleosidase, EC 3.2.2.9
   S-Adenosyl-L-homocysteine + H2O → S-Ribosyl-L-homocysteine + Adenine  (cytoplasm)

8. S-ribosylhomocysteine cleavage enzyme, EC 4.4.1.21
   S-Ribosyl-L-homocysteine → 4,5-dihydroxy-2,3-pentanedione + L-Homocysteine  (cytoplasm)

9. Autoinducer-2 kinase
   4,5-dihydroxy-2,3-pentanedione + ATP → H+ + ADP + (4S)-4-hydroxy-5-phosphonooxypentane-2,3-dione  (cytoplasm)
   Genes: G_WOB74495__46__1 [WOB74495.1]

10. Phospho-AI-2 isomerase
   (4S)-4-hydroxy-5-phosphonooxypentane-2,3-dione → 3-hydroxy-5-phosphonooxypentane-2,4-dione  (cytoplasm)

11. 3-hydroxy-2,4-pentadione 5-phosphate thiolase
   3-hydroxy-5-phosphonooxypentane-2,4-dione + CoA → Dihydroxyacetone phosphate + Acetyl-CoA  (cytoplasm)

12. L-amino acid N-acyltransferase
   Acetyl-CoA + L-Methionine ⇌ H+ + N-Acetylmethionine + CoA  (cytoplasm)
   Genes: G_WOB75141__46__1 [WOB75141.1]

13. 4,5-dihydroxy-2,3-pentanedione cyclization (spontaneous)
   4,5-dihydroxy-2,3-pentanedione → (2R,4S)-2-methyl-2,4-dihydroxydihydrofuran-3-one  (cytoplasm)
   Genes: none (spontaneous)

14. (2R,4S)-2-methyl-2,3,3,4-tetrahydroxytetrahydrofuran synthesis (spontaneous)
   (2R,4S)-2-methyl-2,4-dihydroxydihydrofuran-3-one + H2O → (2R,4S)-2-methyl-2,3,3,4-tetrahydroxytetrahydrofuran  (cytoplasm)
   Genes: none (spontaneous)

15. Methionine oxidation 2 (spontaneous)
   L-Methionine + Hydrogen peroxide → H2O + L-methionine-R-sulfoxide  (cytoplasm)
   Genes: G_WOB76573__46__1 [WOB76573.1] or G_WOB74452__46__1 [WOB74452.1]

16. L-methionine-R-sulfoxide reductase, EC 1.8.4.14
   Reduced thioredoxin + L-methionine-R-sulfoxide → L-Methionine + Oxidized thioredoxin + H2O  (cytoplasm)
   Genes: G_WOB74769__46__1 [WOB74769.1] or G_WOB75834__46__1 [WOB75834.1] or G_WOB76181__46__1 [WOB76181.1] or (G_WOB74769__46__1 [WOB74769.1] and G_WOB75834__46__1 [WOB75834.1]) or G_WOB76566__46__1 [WOB76566.1] or G_WOB76918__46__1 [WOB76918.1]

17. Methionine oxidation (spontaneous)
   L-Methionine + Hydrogen peroxide → H2O + L-Methionine Sulfoxide  (cytoplasm)
   Genes: G_WOB76532__46__1 [WOB76532.1]

18. L-methionine-S-oxide reductase, EC 1.8.4.14, 1.8.4.13
   Reduced thioredoxin + L-Methionine Sulfoxide → L-Methionine + Oxidized thioredoxin + H2O  (cytoplasm)
   Genes: G_WOB74769__46__1 [WOB74769.1] or G_WOB75834__46__1 [WOB75834.1] or G_WOB76181__46__1 [WOB76181.1] or (G_WOB74769__46__1 [WOB74769.1] and G_WOB75834__46__1 [WOB75834.1]) or G_WOB76566__46__1 [WOB76566.1] or G_WOB76918__46__1 [WOB76918.1]